A KEGG organism pathway
Organism: Saccharolobus islandicus L.D.8.5 (Prokaryotes > Archaea > Thermoproteota > Saccharolobus)
Projected from a reference pathway through KEGG orthologs, so not all of it need apply to this organism.
Only part of this genome's gene assignments is listed here.

Reactions
* Sulfate <=> Adenylyl sulfate. ATP + Sulfate <=> Diphosphate + Adenylyl sulfate (R00529, EC 2.7.7.4). Catalysed by sulfate adenylyltransferase: LD85_2729.
* 3'-Phosphoadenylyl sulfate => Sulfite. Thioredoxin + 3'-Phosphoadenylyl sulfate <=> Thioredoxin disulfide + Sulfite + Adenosine 3',5'-bisphosphate (R02021, EC 1.8.4.8). Catalysed by phosphoadenosine phosphosulfate reductase: LD85_2730.
* Thiosulfate => Tetrathionate. 2 Thiosulfate + Decylubiquinone <=> Tetrathionate + Decylubiquinol (R07177, EC 1.8.5.2). Catalysed by thiosulfate dehydrogenase (quinone) small subunit: LD85_0806.
* Sulfur => Hydrogen sulfide. Sulfur + Reduced acceptor <=> Hydrogen sulfide + Acceptor (R03533). Catalysed by sulfur reductase molybdopterin subunit: LD85_0567; sulfur reductase FeS subunit: LD85_0568; sulfur reductase membrane anchor: LD85_0569.
* O-Succinyl-L-homoserine + Hydrogen sulfide => Succinate + L-Homocysteine. O-Succinyl-L-homoserine + Hydrogen sulfide <=> L-Homocysteine + Succinate (R01288, EC 2.5.1.48). Catalysed by cystathionine gamma-synthase: LD85_0169.
* Methanethiol => Hydrogen sulfide. Methanethiol + Oxygen + H2O <=> Hydrogen sulfide + Formaldehyde + Hydrogen peroxide (R01851, EC 1.8.3.4). Catalysed by methanethiol oxidase: LD85_2761.
* Thiosulfate => Sulfite. Thiosulfate + Cyanide ion <=> Sulfite + Thiocyanate (R01931, EC 2.8.1.1). Catalysed by thiosulfate/3-mercaptopyruvate sulfurtransferase: LD85_1321, LD85_2733.
* Sulfur => Hydrogen sulfide. Hydrogen sulfide + NAD+ <=> Sulfur + NADH + H+ (R10419, EC 1.8.1.18). Catalysed by CoA-dependent NAD(P)H sulfur oxidoreductase: LD85_0095.
* Sulfur => Hydrogen sulfide. Hydrogen sulfide + NADP+ <=> Sulfur + NADPH + H+ (R10438, EC 1.8.1.18). Catalysed by CoA-dependent NAD(P)H sulfur oxidoreductase: LD85_0095.
* Methanesulfonic acid => Sulfite. Methanesulfonic acid + NADH + H+ + Oxygen <=> Formaldehyde + NAD+ + Sulfite + H2O (R09513, EC 1.14.13.111). Catalysed by toluene monooxygenase system ferredoxin subunit: LD85_0413.

The pathway described above: Sulfur metabolism - Saccharolobus islandicus L.D.8.5
KEGG pathway sii00920
Class: Metabolism > Energy metabolism

Sulfur is an essential element for life and the metabolism of organic sulfur compounds plays an important role in the global sulfur cycle. Sulfur occurs in various oxidation states ranging from +6 in sulfate to -2 in sulfide (H2S). Sulfate reduction can occur in both an energy consuming assimilatory pathway and an energy producing dissimilatory pathway. The assimilatory pathway, which is found in a wide range of organisms, produces reduced sulfur compounds for the biosynthesis of S-containing amino acids and does not lead to direct excretion of sulfide. In the dissimilatory pathway, which is restricted to obligatory anaerobic bacterial and archaeal lineages, sulfate (or sulfur) is the terminal electron acceptor of the respiratory chain producing large quantities of inorganic sulfide. Both pathways start from the activation of sulfate by reaction with ATP to form adenylyl sulfate (APS). In the assimilatory pathway APS is converted to 3'-phosphoadenylyl sulfate (PAPS) and then reduced to sulfite, and sulfite is further reduced to sulfide by the assimilatory sulfite reductase. In the dissimilatory pathway APS is directly reduced to sulfite, and sulfite is further reduced to sulfide by the dissimilatory sulfite reductase. The capacity for oxidation of sulfur is quite widespread among bacteria and archaea, comprising phototrophs and chemolithoautotrophs. The SOX (sulfur-oxidation) system is a well-known sulfur oxidation pathway and is found in both photosynthetic and non-photosynthetic sulfur-oxidizing bacteria. Green sulfur bacteria and purple sulfur bacteria carry out anoxygenic photosynthesis with reduced sulfur compounds such as sulfide and elemental sulfur, as well as thiosulfate (in some species with the SOX system), as the electron donor for photoautotrophic growth. In some chemolithoautotrophic sulfur oxidizers (such as Thiobacillus denitrificans), it has been suggested that dissimilatory sulfur reduction enzymes operate in the reverse direction, forming a sulfur oxidation pathway from sulfite to APS and then to sulfate.

Modules complete in this genome
* Sulfur reduction, sulfur => sulfide (M00986)
